One subsystem of lane122s000604_bin.2.o (franciscozorrilla/soil_auxo), a genome-scale metabolic model of an organism or community that the file does not name: 23 reactions and 26 genes.
The model file names no subsystems; reactions are grouped by the subsystem or pathway that their identifiers have in BiGG, VMH, KEGG or MetaCyc, so a group may be only a fragment of its pathway.

1. Acetylornithine transaminase, EC 2.6.1.11
   N2-Acetyl-L-ornithine + 2-Oxoglutarate <-> N-Acetyl-L-glutamate 5-semialdehyde + L-Glutamate  (cytosol)
   Genes: k141_175652_flag_1_multi_1_9703_len_2667_4

2. N-acetyl-g-glutamyl-phosphate reductase, EC 1.2.1.38
   N-Acetyl-L-glutamate 5-semialdehyde + Nicotinamide adenine dinucleotide phosphate + Phosphate <-> N-Acetyl-L-glutamyl 5-phosphate + H+ + Nicotinamide adenine dinucleotide phosphate - reduced  (cytosol)
   Genes: k141_461413_flag_1_multi_3_0000_len_5671_8

3. N-acetylglutamate synthase, EC 2.3.1.1
   Acetyl-CoA + L-Glutamate -> N-Acetyl-L-glutamate + Coenzyme A + H+  (cytosol)

4. Adenosylmethionine decarboxylase, EC 4.1.1.50
   S-Adenosyl-L-methionine + H+ -> S-Adenosylmethioninamine + CO2  (cytosol)

5. Spermidine synthase, EC 2.5.1.16
   S-Adenosylmethioninamine + Putrescine -> 5-Methylthioadenosine + H+ + Spermidine  (cytosol)
   Genes: k141_180932_flag_0_multi_1_0000_len_1837_1

6. 5  methylthioadenosine phosphorylase, EC 2.4.2.28
   5-Methylthioadenosine + Phosphate -> 5-Methylthio-5-deoxy-D-ribose 1-phosphate + Adenine  (cytosol)
   Genes: k141_387578_flag_1_multi_3_0000_len_2606_3

7. 5-methylthioribose-1-phosphate isomerase, EC 5.3.1.23
   5-Methylthio-5-deoxy-D-ribose 1-phosphate <-> 5-Methylthio-5-deoxy-D-ribulose 1-phosphate  (cytosol)
   Genes: k141_314129_flag_1_multi_1_0000_len_2746_2

8. Aminopeptidase (pro-gly)
   H2O + L-Prolinylglycine -> Glycine + L-Proline  (cytosol)
   Genes: k141_379391_flag_1_multi_2_0000_len_1867_1 or k141_453782_flag_0_multi_3_0000_len_5137_2

9. Ornithine cyclodeaminase, EC 4.3.1.12
   Ornithine <-> Ammonium + L-Proline  (cytosol)
   Genes: k141_419893_flag_0_multi_1_5877_len_2193_2

10. Proline oxidase  L proline  NAD, EC 1.5.1.2, 1.5.99.8
   Nicotinamide adenine dinucleotide + L-Proline -> 1-Pyrroline-5-carboxylate + 2 H+ + Nicotinamide adenine dinucleotide - reduced  (cytosol)
   Genes: k141_394239_flag_1_multi_4_0000_len_6275_3

11. Pyrroline-5-carboxylate reductase(nadh), EC 1.5.1.2, 1.5.99.8
   1-Pyrroline-5-carboxylate + 2 H+ + Nicotinamide adenine dinucleotide - reduced -> Nicotinamide adenine dinucleotide + L-Proline  (cytosol)
   Genes: k141_13784_flag_1_multi_2_1128_len_1878_3

12. Carbamoyl-phosphate synthase (glutamine-hydrolysing), EC 6.3.5.5
   2 ATP + L-Glutamine + H2O + Bicarbonate -> 2 ADP + Carbamoyl phosphate + L-Glutamate + 2 H+ + Phosphate  (cytosol)
   Genes: k141_18280_flag_1_multi_4_0000_len_10269_3 or k141_247066_flag_0_multi_2_0000_len_1587_1 or k141_247066_flag_0_multi_2_0000_len_1587_2 or k141_546665_flag_1_multi_1_0000_len_1544_1 or (k141_247066_flag_0_multi_2_0000_len_1587_1 and k141_546665_flag_1_multi_1_0000_len_1544_1)

13. Ornithine carbamoyltransferase, EC 2.1.3.3
   Carbamoyl phosphate + Ornithine <-> L-Citrulline + H+ + Phosphate  (cytosol)
   Genes: k141_35837_flag_1_multi_1_0000_len_2617_3

14. Argininosuccinate synthase, EC 6.3.4.5
   L-Aspartate + ATP + L-Citrulline -> AMP + N(omega)-(L-Arginino)succinate + H+ + Diphosphate  (cytosol)
   Genes: k141_171138_flag_1_multi_3_0000_len_2490_4

15. Argininosuccinate lyase, EC 4.3.2.1
   N(omega)-(L-Arginino)succinate <-> L-Arginine + Fumarate  (cytosol)
   Genes: k141_171138_flag_1_multi_3_0000_len_2490_2

16. Arginine decarboxylase, EC 4.1.1.19
   L-Arginine + H+ -> Agmatine + CO2  (cytosol)
   Genes: k141_344482_flag_1_multi_1_0000_len_2499_1

17. Agmatinase, EC 3.5.3.11
   Agmatine + H2O -> Putrescine + Urea  (cytosol)
   Genes: k141_355506_flag_1_multi_2_0000_len_1689_1 or k141_370157_flag_1_multi_1_0000_len_4755_4

18. Putrescine Transaminase, EC 2.6.1.29, 2.6.1.82
   2-Oxoglutarate + Putrescine -> 4-Aminobutanal + L-Glutamate  (cytosol)

19. Aminobutyraldehyde dehydrogenase, EC 1.2.1.-, 1.2.1.19, 1.2.1.3
   4-Aminobutanal + H2O + Nicotinamide adenine dinucleotide -> 4-Aminobutanoate + 2 H+ + Nicotinamide adenine dinucleotide - reduced  (cytosol)
   Genes: k141_171364_flag_1_multi_1_0000_len_2931_1 or k141_181757_flag_1_multi_1_0000_len_3049_2

20. 4-aminobutyrate transaminase, EC 2.6.1.19
   4-Aminobutanoate + 2-Oxoglutarate -> L-Glutamate + Succinic semialdehyde  (cytosol)
   Genes: k141_126680_flag_0_multi_2_9764_len_2006_1 or k141_171364_flag_1_multi_1_0000_len_2931_3

21. Succinate-semialdehyde dehydrogenase (NAD), EC 1.2.1.16, 1.2.1.24
   H2O + Nicotinamide adenine dinucleotide + Succinic semialdehyde -> 2 H+ + Nicotinamide adenine dinucleotide - reduced + Succinate  (cytosol)
   Genes: k141_463601_flag_0_multi_2_0000_len_2775_3

22. Succinate-semialdehyde dehydrogenase (NADP), EC 1.2.1.16, 1.2.1.79
   H2O + Nicotinamide adenine dinucleotide phosphate + Succinic semialdehyde -> 2 H+ + Nicotinamide adenine dinucleotide phosphate - reduced + Succinate  (cytosol)
   Genes: k141_171860_flag_0_multi_1_9298_len_2949_4 or k141_463601_flag_0_multi_2_0000_len_2775_3

23. Ornithine Decarboxylase, EC 4.1.1.17
   H+ + Ornithine -> CO2 + Putrescine  (cytosol)
   Genes: k141_344482_flag_1_multi_1_0000_len_2499_1

Subsystem: Arginine and proline metabolism